# Cardiolipin Biosynthesis CL(13:0/13:0/i-18:0/21:0) (SMP0303441)

Organism: Mus musculus
Category: Metabolite Pathway / Metabolic

## Description
Cardiolipin (CL) is an important component of the inner mitochondrial membrane where it constitutes about 20% of the total lipid composition. It is essential for the optimal function of numerous enzymes that are involved in mitochondrial energy metabolism (Wikipedia). Cardiolipin biosynthesis occurs mainly in the mitochondria, but there also exists an alternative synthesis route for CDP-diacylglycerol that takes place in the endoplasmic reticulum. This second route may supplement this pathway. All membrane-localized enzymes are coloured dark green in the image. First, dihydroxyacetone phosphate (or glycerone phosphate) from glycolysis is used by the cytosolic enzyme glycerol-3-phosphate dehydrogenase [NAD(+)] to synthesize sn-glycerol 3-phosphate. Second, the mitochondrial outer membrane enzyme glycerol-3-phosphate acyltransferase esterifies an acyl-group to the sn-1 position of sn-glycerol 3-phosphate to form 1-acyl-sn-glycerol 3-phosphate (lysophosphatidic acid or LPA). Third, the enzyme 1-acyl-sn-glycerol-3-phosphate acyltransferase converts LPA into phosphatidic acid (PA or 1,2-diacyl-sn-glycerol 3-phosphate) by esterifying an acyl-group to the sn-2 position of the glycerol backbone. PA is then transferred to the inner mitochondrial membrane to continue cardiolipin synthesis. Fourth, magnesium-dependent phosphatidate cytidylyltransferase catalyzes the conversion of PA into CDP-diacylglycerol. Fifth, CDP-diacylglycerol--glycerol-3-phosphate 3-phosphatidyltransferase synthesizes phosphatidylglycerophosphate (PGP). Sixth, phosphatidylglycerophosphatase and protein-tyrosine phosphatase dephosphorylates PGP to form phosphatidylglycerol (PG). Last, cardiolipin synthase catalyzes the synthesis of cardiolipin by transferring a phosphatidyl group from a second CDP-diacylglycerol to PG. It requires a divalent metal cation cofactor.

## References
PMID 3027100, PMID 3755721, PMID 3015943, PMID 1721057, PMID 16682971, PMID 16141072